Tryptophan metabolism in Cytobacillus oceanisediminis 2691
Subsystem of KBase model GCF_000294775.2, a genome-scale metabolic model of Cytobacillus oceanisediminis 2691. It holds 5 reactions and 8 genes.
The model file names no subsystems; reactions are grouped by the subsystem or pathway that their identifiers have in BiGG, VMH, KEGG or MetaCyc, so a group may be only a fragment of its pathway.

reaction | equation | compartment | EC | gene rule | PMID
rxn00479_c0: L-Tryptophan:oxygen 2-oxidoreductase(decarboxylating) | O2 + L-Tryptophan => H2O + CO2 + Indole-3-acetamide | cytosol | 1.13.12.3 | A361_RS16545 and A361_RS17000 | -
rxn02222_c0: Indole-3-acetamide amidohydrolase | H2O + Indole-3-acetamide => NH3 + Indoleacetate | cytosol | 3.5.1.4 | A361_RS08440 and A361_RS17940 | -
rxn01930_c0: 3-Hydroxy-L-kynurenine hydrolase | H2O + 3-Hydroxy-L-kynurenine => L-Alanine + H+ + 3-Hydroxyanthranilate | cytosol | 3.7.1.3 | A361_RS04615 | -
rxn00478_c0: L-tryptophan:oxygen 2,3-oxidoreductase (decyclizing) | O2 + L-Tryptophan => N-Formylkynurenine | cytosol | 1.13.11.11, 1.13.11.52 | A361_RS04625 | -
rxn01437_c0: N-Formyl-L-kynurenine amidohydrolase | H2O + N-Formylkynurenine <=> Formate + H+ + L-Kynurenine | cytosol | 3.5.1.9 | A361_RS03735 and A361_RS04620 | -